A KEGG organism pathway
Organism: Mycoplasma putrefaciens KS1 (Prokaryotes > Bacteria > Mycoplasmatota > Mycoplasma)
The steps and any description are KEGG's general ones. This genome's genes are matched to them by orthology.

[Reaction sequence 1]
(1) Glycerone phosphate <=> D-Glyceraldehyde 3-phosphate. D-Glyceraldehyde 3-phosphate <=> Glycerone phosphate (R01015, EC 5.3.1.1). Catalysed by triosephosphate isomerase (TIM): tpiA (MPUT_0600).
(2) D-Glyceraldehyde 3-phosphate <=> 3-Phospho-D-glyceroyl phosphate. D-Glyceraldehyde 3-phosphate + Orthophosphate + NAD+ <=> 3-Phospho-D-glyceroyl phosphate + NADH + H+ (R01061, EC 1.2.1.12). Catalysed by glyceraldehyde 3-phosphate dehydrogenase (phosphorylating): gap (MPUT_0204).
(3) 3-Phospho-D-glyceroyl phosphate <=> 3-Phospho-D-glycerate. ATP + 3-Phospho-D-glycerate <=> ADP + 3-Phospho-D-glyceroyl phosphate (R01512, EC 2.7.2.3). Catalysed by phosphoglycerate kinase: pgk (MPUT_0205).
(4) 3-Phospho-D-glycerate <=> 2-Phospho-D-glycerate. 2-Phospho-D-glycerate <=> 3-Phospho-D-glycerate (R01518, EC 5.4.2.12). Catalysed by 2,3-bisphosphoglycerate-independent phosphoglycerate mutase: gpmI (MPUT_0598).
(5) 2-Phospho-D-glycerate <=> Phosphoenolpyruvate. 2-Phospho-D-glycerate <=> Phosphoenolpyruvate + H2O (R00658, EC 4.2.1.11). Catalysed by enolase 1/2/3: eno (MPUT_0576).
(6) Phosphoenolpyruvate => Pyruvate. ATP + Pyruvate <=> ADP + Phosphoenolpyruvate (R00200, EC 2.7.1.40). Catalysed by pyruvate kinase: pyk (MPUT_0567).

[Reaction sequence 2]
(1) Acetyl-CoA <=> Acetyl phosphate. Acetyl-CoA + Orthophosphate <=> CoA + Acetyl phosphate (R00230, EC 2.3.1.8). Catalysed by phosphate acetyltransferase: pta (MPUT_0555).
(2) Acetyl phosphate <=> Acetate. ATP + Acetate <=> ADP + Acetyl phosphate (R00315, EC 2.7.2.1). Catalysed by acetate kinase: ackA (MPUT_0554).

[Reaction sequence 3 (genes listed for only part of it)]
(1) alpha-D-Glucose => alpha-D-Glucose 6-phosphate. Reaction R01786 or R02189 or R09085. No gene is listed for this step.
(2) alpha-D-Glucose 6-phosphate <=> D-Fructose 6-phosphate (R13199, EC 5.3.1.9). Catalysed by glucose-6-phosphate isomerase: pgiB (MPUT_0271).
(3) D-Fructose 6-phosphate => D-Fructose 1,6-bisphosphate. ATP + D-Fructose 6-phosphate <=> ADP + D-Fructose 1,6-bisphosphate (R00756, EC 2.7.1.11). Catalysed by 6-phosphofructokinase 1: pfkA (MPUT_0568).
(4) D-Fructose 1,6-bisphosphate <=> Glycerone phosphate + D-Glyceraldehyde 3-phosphate (R01068, EC 4.1.2.13). Catalysed by fructose-bisphosphate aldolase, class II: fba (MPUT_0683).
(5) Glycerone phosphate <=> D-Glyceraldehyde 3-phosphate. Reaction R01015 (tpiA), as in step 1 of reaction sequence 1.
(6) D-Glyceraldehyde 3-phosphate <=> 3-Phospho-D-glyceroyl phosphate. Reaction R01061 (gap), as in step 2 of reaction sequence 1.
(7) 3-Phospho-D-glyceroyl phosphate <=> 3-Phospho-D-glycerate. Reaction R01512 (pgk), as in step 3 of reaction sequence 1.
(8) 3-Phospho-D-glycerate <=> 2-Phospho-D-glycerate. Reaction R01518 (gpmI), as in step 4 of reaction sequence 1.
(9) 2-Phospho-D-glycerate <=> Phosphoenolpyruvate. Reaction R00658 (eno), as in step 5 of reaction sequence 1.
(10) Phosphoenolpyruvate => Pyruvate. Reaction R00200 (pyk), as in step 6 of reaction sequence 1.

[Reaction sequence 4 (genes listed for only part of it)]
(1) CO2 + D-Ribulose 1,5-bisphosphate => 3-Phospho-D-glycerate. Reaction R00024. No gene is listed for this step.
(2) 3-Phospho-D-glycerate <=> 3-Phospho-D-glyceroyl phosphate. Reaction R01512 (pgk), as in step 3 of reaction sequence 1.
(3) 3-Phospho-D-glyceroyl phosphate <=> D-Glyceraldehyde 3-phosphate. Reaction R01061 (gap), as in step 2 of reaction sequence 1.
(4) D-Glyceraldehyde 3-phosphate <=> Glycerone phosphate. Reaction R01015 (tpiA), as in step 1 of reaction sequence 1.
(5) D-Glyceraldehyde 3-phosphate + Glycerone phosphate <=> D-Fructose 1,6-bisphosphate. Reaction R01068 (fba), as in step 4 of reaction sequence 3.
(6) D-Fructose 1,6-bisphosphate => D-Fructose 6-phosphate. Reaction R00762. No gene is listed for this step.
(7) D-Fructose 6-phosphate + D-Glyceraldehyde 3-phosphate <=> D-Erythrose 4-phosphate + D-Xylulose 5-phosphate (R01067, EC 2.2.1.1). Catalysed by transketolase: tkt (MPUT_0451).
(8) D-Erythrose 4-phosphate + Glycerone phosphate => Sedoheptulose 1,7-bisphosphate. Sedoheptulose 1,7-bisphosphate <=> Glycerone phosphate + D-Erythrose 4-phosphate (R01829, EC 4.1.2.13). Catalysed by fructose-bisphosphate aldolase, class II: fba.
(9) From the product of step 7: D-Erythrose 4-phosphate + D-Fructose 6-phosphate <=> Sedoheptulose 7-phosphate + D-Glyceraldehyde 3-phosphate. Reaction R08575. No gene is listed for this step.
(10) From the product of step 8: Sedoheptulose 1,7-bisphosphate => Sedoheptulose 7-phosphate. Reaction R01845. No gene is listed for this step.
(11) Sedoheptulose 7-phosphate + D-Glyceraldehyde 3-phosphate <=> D-Ribose 5-phosphate + D-Xylulose 5-phosphate (R01641, EC 2.2.1.1). Catalysed by transketolase: tkt.
(12) D-Ribose 5-phosphate <=> D-Ribulose 5-phosphate (R01056, EC 5.3.1.6). Catalysed by ribose 5-phosphate isomerase B: rpiB (MPUT_0069).
(13) From the product of step 11: D-Xylulose 5-phosphate <=> D-Ribulose 5-phosphate. D-Ribulose 5-phosphate <=> D-Xylulose 5-phosphate (R01529, EC 5.1.3.1). Catalysed by ribulose-phosphate 3-epimerase: rpe (MPUT_0218), MPUT_0383.
(14) D-Ribulose 5-phosphate => D-Ribulose 1,5-bisphosphate. Reaction R01523. No gene is listed for this step.

[Further reactions]
- Glycine => L-Serine. 5,10-Methylenetetrahydrofolate + Glycine + H2O <=> Tetrahydrofolate + L-Serine (R00945, EC 2.1.2.1). Catalysed by glycine hydroxymethyltransferase: glyA (MPUT_0070).
- Glycine => Ammonia. Glycine + Tetrahydrofolate + NAD+ <=> 5,10-Methylenetetrahydrofolate + Ammonia + CO2 + NADH + H+ (R01221, EC 1.4.1.27). Catalysed by dihydrolipoyl dehydrogenase: pdhD (MPUT_0556), MPUT_0564.
- 10-Formyltetrahydrofolate => 5,10-Methenyltetrahydrofolate. 5,10-Methenyltetrahydrofolate + H2O <=> 10-Formyltetrahydrofolate + H+ (R01655, EC 3.5.4.9). Catalysed by methylenetetrahydrofolate dehydrogenase (NADP+) / methenyltetrahydrofolate cyclohydrolase: folD (MPUT_0620).
- 5,10-Methenyltetrahydrofolate => 5,10-Methylenetetrahydrofolate. 5,10-Methylenetetrahydrofolate + NADP+ <=> 5,10-Methenyltetrahydrofolate + NADPH (R01220, EC 1.5.1.5). Catalysed by methylenetetrahydrofolate dehydrogenase (NADP+) / methenyltetrahydrofolate cyclohydrolase: folD.
- Dihydrolipoylprotein => Lipoylprotein. Dihydrolipoylprotein + NAD+ <=> Lipoylprotein + NADH + H+ (R03815, EC 1.8.1.4). Catalysed by dihydrolipoyl dehydrogenase: pdhD, MPUT_0564.
- D-Ribose 5-phosphate <=> 5-Phospho-alpha-D-ribose 1-diphosphate. ATP + D-Ribose 5-phosphate <=> AMP + 5-Phospho-alpha-D-ribose 1-diphosphate (R01049, EC 2.7.6.1). Catalysed by ribose-phosphate pyrophosphokinase: prs (MPUT_0030).
- Pyruvate => Acetyl-CoA. Pyruvate + CoA + NAD+ <=> Acetyl-CoA + CO2 + NADH + H+ (R00209, EC 1.2.1.104). Catalysed by pyruvate dehydrogenase E1 component subunit alpha: pdhA (MPUT_0559); pyruvate dehydrogenase E1 component subunit beta: pdhB (MPUT_0558); dihydrolipoyl dehydrogenase: pdhD, MPUT_0564; pyruvate dehydrogenase E2 component (dihydrolipoyllysine-residue acetyltransferase): pdhC (MPUT_0557).
- 2-Oxoglutarate => Succinyl-CoA. 2-Oxoglutarate + CoA + NAD+ <=> Succinyl-CoA + CO2 + NADH + H+ (R08549, EC 1.2.1.105). Catalysed by dihydrolipoyl dehydrogenase: pdhD, MPUT_0564.
- alpha-D-Glucose 6-phosphate <=> beta-D-Fructose 6-phosphate (R02740, EC 5.3.1.9). Catalysed by glucose-6-phosphate isomerase: pgiB.
- Ammonia => Carbamoyl phosphate. ATP + Ammonia + HCO3- <=> ADP + Carbamoyl phosphate + H2O (R00150, EC 2.7.2.2). Catalysed by carbamate kinase: arcC (MPUT_0511).

Name of this pathway: Carbon metabolism - Mycoplasma putrefaciens KS1
KEGG pathway mpf01200
Class: Pathway map

[Modules complete in this genome]
- Glycolysis, core module involving three-carbon compounds (M00002)
- PRPP biosynthesis, ribose-5P => PRPP (M00005)
- Phosphate acetyltransferase-acetate kinase pathway, acetyl-CoA => acetate (M00579)
- Pyruvate oxidation, pyruvate => acetyl-CoA (M00307)
